modelKMX_PH20 (edkerk/pcSecYeastSpecies): Reactions with no subsystem (part 16 of 106)
Organism: an organism or community that the file does not name
17129 reactions and 738 genes.

2998. aldehyde dehydrogenase (isobutyl alcohol, NAD)
   H+ + NADH + isobutyraldehyde => NAD + isobutanol  (mitochondrion)
   Genes: KLMA_40102

2999. aldehyde dehydrogenase (isobutyl alcohol, NAD)
   H+ + NADH + isobutyraldehyde => NAD + isobutanol  (mitochondrion)
   Genes: KLMA_40220

3000. aldehyde dehydrogenase (isobutyl alcohol, NAD)
   H+ + NADH + isobutyraldehyde => NAD + isobutanol  (mitochondrion)
   Genes: KLMA_80306

3001. aldehyde dehydrogenase (isobutyl alcohol, NAD)
   H+ + NADH + isobutyraldehyde => NAD + isobutanol  (mitochondrion)
   Genes: KLMA_20158

3002. aldehyde dehydrogenase (isobutyl alcohol, NAD)
   H+ + NADH + isobutyraldehyde => NAD + isobutanol  (mitochondrion)
   Genes: KLMA_20005

3003. aldehyde dehydrogenase (isobutyl alcohol, NAD)
   H+ + NADH + isobutyraldehyde => NAD + isobutanol  (mitochondrion)
   Genes: KLMA_50315

3004. aldehyde dehydrogenase (isobutyl alcohol, NAD)
   H+ + NADH + isobutyraldehyde => NAD + isobutanol  (mitochondrion)
   Genes: KLMA_40624

3005. aldehyde dehydrogenase (isobutyl alcohol, NADP)
   H+ + NADPH + isobutyraldehyde => NADP(+) + isobutanol  (cytoplasm)
   Genes: KLMA_80339

3006. ATP diphosphohydrolase (phosphate-forming)
   ATP + 2 H2O => 2 H+ + AMP + 2 phosphate  (cytoplasm)
   Genes: KLMA_50381

3007. ATP:1D-myo-inositol-5-diphosphate-pentakisphosphate phosphotransferase
   ATP + 5-diphospho-1D-myo-inositol pentakisphosphate => ADP + 1D-myo-Inositol bisdiphosphate tetrakisphosphate  (cytoplasm)
   Genes: KLMA_40523

3008. ATP:NADH 2'-phosphotransferase
   NADH + ATP => H+ + NADPH + ADP  (mitochondrion)
   Genes: KLMA_60357

3009. bicarbonate[c]+H+[c]<=>carbon dioxide[c]+H2O[c]
   carbon dioxide + H2O => H+ + bicarbonate  (cytoplasm)
   Genes: KLMA_80142

3010. carbonyl reductase
   H+ + NADPH + 4-(N-nitrosomethylamino)-1-(3-pyridyl)-1-butanone => NADP(+) + 4-(methylnitrosamino)-1-(3-pyridyl)-1-butanol  (cytoplasm)
   Genes: KLMA_10783

3011. carbonyl reductase
   H+ + NADPH + 4-(N-nitrosomethylamino)-1-(3-pyridyl)-1-butanone => NADP(+) + 4-(methylnitrosamino)-1-(3-pyridyl)-1-butanol  (mitochondrion)
   Genes: KLMA_10783

3012. D-Galactosyl-N-acetyl-D-galactosaminyl-(N-acetylneuraminyl)-D- galactosyl-D-glucosylceramide galactohydrolase
   H2O + D-galactosyl-N-acetyl-D-galactosaminyl-(N-acetylneuraminyl)-D-galactosyl-D-glucosylceramide => D-galactose + N-acetyl-D-galactosaminyl-(N-acetylneuraminyl)-D-galactosyl-D-glucosylceramide  (cytoplasm)
   Genes: KLMA_30009

3013. diphosphate phosphohydrolase;
   diphosphate + H2O => H+ + 2 phosphate  (cytoplasm)
   Genes: KLMA_60131

3014. diphosphate phosphohydrolase;
   diphosphate + H2O => H+ + 2 phosphate  (cytoplasm)
   Genes: KLMA_20062

3015. endopolygalacturonase
   H2O + pectin => D-galacturonate  (extracellular)
   Genes: KLMA_10516

3016. H2O[c]+steryl ester[c] => fatty acid[c]+sterol[c]
   H2O + steryl ester => fatty acid + sterol  (cytoplasm)
   Genes: KLMA_30221

3017. L-sorbitol dehydrogenase (L-sorbose-producing)
   NAD + L-glucitol => H+ + NADH + L-sorbose  (cytoplasm)
   Genes: KLMA_70044

3018. Lactose galactohydrolase
   H2O + lactose => D-galactose + D-glucose  (cytoplasm)
   Genes: KLMA_30009

3019. NADH:quinone oxidoreductase
   NADH + quinone => H+ + NAD + hydroquinone  (mitochondrion)
   Genes: KLMA_10429

3020. NADH:quinone oxidoreductase
   NADH + quinone => H+ + NAD + hydroquinone  (mitochondrion)
   Genes: KLMA_10695

3021. NADH:quinone oxidoreductase
   NADH + quinone => H+ + NAD + hydroquinone  (mitochondrion)
   Genes: KLMA_10279

3022. NADH:ubiquinone oxidoreductase
   H+ + NADH + ubiquinone-6 => NAD + ubiquinol-6  (mitochondrion)
   Genes: KLMA_10695

3023. NADH:ubiquinone oxidoreductase
   H+ + NADH + ubiquinone-6 => NAD + ubiquinol-6  (mitochondrion)
   Genes: KLMA_10279

3024. NADPH:quinone oxidoreductase
   NADPH + quinone => H+ + NADP(+) + hydroquinone  (mitochondrion)
   Genes: KLMA_10429

3025. NADPH:quinone oxidoreductase
   NADPH + quinone => H+ + NADP(+) + hydroquinone  (mitochondrion)
   Genes: KLMA_10695

3026. NADPH:quinone oxidoreductase
   NADPH + quinone => H+ + NADP(+) + hydroquinone  (mitochondrion)
   Genes: KLMA_10279

3027. nitric oxide, NAD(P)H2:oxygen oxidoreductase
   H+ + NADH + 2 oxygen + 2 nitric oxide => NAD + 2 nitrate  (cytoplasm)
   Genes: KLMA_30024

3028. nitric oxide, NADPH2:oxygen oxidoreductase
   H+ + NADPH + 2 oxygen + 2 nitric oxide => NADP(+) + 2 nitrate  (cytoplasm)
   Genes: KLMA_30024

3029. peroxisomal acyl-CoA thioesterase (4:0)
   H2O + butanoyl-CoA => H+ + coenzyme A + butyrate  (cytoplasm)
   Genes: KLMA_60086

3030. sn-glycerol 3-phosphate:quinone oxidoreductase
   glycerol 3-phosphate + quinone => 2 H+ + hydroquinone + dihydroxyacetone phosphate  (mitochondrion)
   Genes: KLMA_30722

3031. sn-glycerol 3-phosphate:ubiquinone oxidoreductase
   ubiquinone-6 + glycerol 3-phosphate => ubiquinol-6 + dihydroxyacetone phosphate  (mitochondrion)
   Genes: KLMA_30722

3032. thiamin diphosphatase
   2 H2O + TDP => 3 H+ + 2 phosphate + thiamine  (extracellular)
   Genes: KLMA_20829

3033. thiamin phosphatase
   H2O + TMP => 2 H+ + phosphate + thiamine  (extracellular)
   Genes: KLMA_20829

3034. ATP maintenance
   ATP + H2O => H+ + ADP + phosphate  (cytoplasm)

3035. 2,3''-cyclic-nucleotide 3''-phosphodiesterase
   H2O + Arr GT p => H+ + Arr1p  (cytoplasm)

3036. 2,3''-cyclic-nucleotide 3''-phosphodiesterase
   H2O + Arr1p => diphosphate + ADP-ribose  (cytoplasm)

3037. Ubiquitin of protein
   ATP + H2O + Ubiquitin => H+ + AMP + diphosphate + Ubiquitin for Transfer  (cytoplasm)

3038. PDI reoxidation GSSG
   2 glutathione + PDI-ox => glutathione disulfide + PDI  (endoplasmic reticulum)

3039. DAG lipase (1-16:0, 2-26:0), lipid particle
   1,2-diacyl-sn-glycerol + H2O => 1-monoglyceride + H+ + cerotic acid  (lipid particle)

3040. phytoceramidase
   cerotic acid + phytosphingosine => ceramide-2(C26)  (endoplasmic reticulum)

3041. r_0037_2_fwd_complex_formation
   KLMA 40391 folding => r 0037 2 fwd complex  (cytoplasm)

3042. r_0037_2_rvs_complex_formation
   KLMA 40391 folding => r 0037 2 rvs complex  (cytoplasm)

3043. r_0038_2_fwd_complex_formation
   KLMA 40391 folding => r 0038 2 fwd complex  (cytoplasm)

3044. r_0038_2_rvs_complex_formation
   KLMA 40391 folding => r 0038 2 rvs complex  (cytoplasm)

3045. r_0166_3_fwd_complex_formation
   KLMA 30019 folding => r 0166 3 fwd complex  (cytoplasm)

3046. r_0166_3_rvs_complex_formation
   KLMA 30019 folding => r 0166 3 rvs complex  (cytoplasm)

3047. r_0330_complex_formation
   KLMA 50235 folding => r 0330 complex  (cytoplasm)

3048. r_0489_complex_formation
   KLMA 60077 folding => r 0489 complex  (cytoplasm)

3049. r_0490_complex_formation
   KLMA 60077 folding => r 0490 complex  (cytoplasm)

3050. r_0516_complex_formation
   KLMA 60002 folding => r 0516 complex  (cytoplasm)

3051. r_0517_complex_formation
   KLMA 60002 folding => r 0517 complex  (cytoplasm)

3052. r_0531_complex_formation
   KLMA 70086 folding => r 0531 complex  (cytoplasm)

3053. r_0532_complex_formation
   KLMA 70086 folding => r 0532 complex  (cytoplasm)

3054. r_0533_2_complex_formation
   KLMA 60037 folding => r 0533 2 complex  (cytoplasm)

3055. r_0534_2_complex_formation
   KLMA 60037 folding => r 0534 2 complex  (cytoplasm)

3056. r_0546_3_complex_formation
   KLMA 60037 folding => r 0546 3 complex  (cytoplasm)

3057. r_0558_3_fwd_complex_formation
   KLMA 60037 folding => r 0558 3 fwd complex  (cytoplasm)

3058. r_0558_3_rvs_complex_formation
   KLMA 60037 folding => r 0558 3 rvs complex  (cytoplasm)

3059. r_0561_complex_formation
   KLMA 60077 folding => r 0561 complex  (cytoplasm)

3060. r_0562_fwd_complex_formation
   KLMA 60077 folding => r 0562 fwd complex  (cytoplasm)

3061. r_0562_rvs_complex_formation
   KLMA 60077 folding => r 0562 rvs complex  (cytoplasm)

3062. r_0589_5_complex_formation
   KLMA 60037 folding => r 0589 5 complex  (cytoplasm)

3063. r_0628_fwd_complex_formation
   KLMA 40491 folding => r 0628 fwd complex  (cytoplasm)

3064. r_0628_rvs_complex_formation
   KLMA 40491 folding => r 0628 rvs complex  (cytoplasm)

3065. r_0629_fwd_complex_formation
   KLMA 40491 folding => r 0629 fwd complex  (cytoplasm)

3066. r_0629_rvs_complex_formation
   KLMA 40491 folding => r 0629 rvs complex  (cytoplasm)

3067. r_0630_fwd_complex_formation
   KLMA 40491 folding => r 0630 fwd complex  (cytoplasm)

3068. r_0630_rvs_complex_formation
   KLMA 40491 folding => r 0630 rvs complex  (cytoplasm)

3069. r_0631_fwd_complex_formation
   KLMA 40491 folding => r 0631 fwd complex  (cytoplasm)

3070. r_0631_rvs_complex_formation
   KLMA 40491 folding => r 0631 rvs complex  (cytoplasm)

3071. r_0670_fwd_complex_formation
   KLMA 50412 folding => r 0670 fwd complex  (cytoplasm)

3072. r_0670_rvs_complex_formation
   KLMA 50412 folding => r 0670 rvs complex  (cytoplasm)

3073. r_0671_fwd_complex_formation
   KLMA 50412 folding => r 0671 fwd complex  (cytoplasm)

3074. r_0671_rvs_complex_formation
   KLMA 50412 folding => r 0671 rvs complex  (cytoplasm)

3075. r_0741_complex_formation
   KLMA 40528 folding => r 0741 complex  (cytoplasm)

3076. r_0743_complex_formation
   KLMA 60327 folding => r 0743 complex  (cytoplasm)

3077. r_0765_complex_formation
   KLMA 60327 folding => r 0765 complex  (cytoplasm)

3078. r_0860_fwd_complex_formation
   KLMA 10787 folding => r 0860 fwd complex  (cytoplasm)

3079. r_0860_rvs_complex_formation
   KLMA 10787 folding => r 0860 rvs complex  (cytoplasm)

3080. r_0960_fwd_complex_formation
   KLMA 20811 folding => r 0960 fwd complex  (cytoplasm)

3081. r_0960_rvs_complex_formation
   KLMA 20811 folding => r 0960 rvs complex  (cytoplasm)

3082. r_0973_fwd_complex_formation
   KLMA 30545 folding => r 0973 fwd complex  (cytoplasm)

3083. r_0973_rvs_complex_formation
   KLMA 30545 folding => r 0973 rvs complex  (cytoplasm)

3084. r_1004_complex_formation
   KLMA 20779 folding => r 1004 complex  (cytoplasm)

3085. r_1005_complex_formation
   KLMA 20779 folding => r 1005 complex  (cytoplasm)

3086. r_1006_complex_formation
   KLMA 20779 folding => r 1006 complex  (cytoplasm)

3087. r_1007_complex_formation
   KLMA 20779 folding => r 1007 complex  (cytoplasm)

3088. r_1015_fwd_complex_formation
   KLMA 20779 folding => r 1015 fwd complex  (cytoplasm)

3089. r_1015_rvs_complex_formation
   KLMA 20779 folding => r 1015 rvs complex  (cytoplasm)

3090. r_1016_fwd_complex_formation
   KLMA 20779 folding => r 1016 fwd complex  (cytoplasm)

3091. r_1016_rvs_complex_formation
   KLMA 20779 folding => r 1016 rvs complex  (cytoplasm)

3092. r_1090_3_complex_formation
   KLMA 30019 folding => r 1090 3 complex  (cytoplasm)

3093. r_1095_complex_formation
   KLMA 60002 folding => r 1095 complex  (cytoplasm)

3094. r_1124_3_fwd_complex_formation
   KLMA 60037 folding => r 1124 3 fwd complex  (cytoplasm)

3095. r_1124_3_rvs_complex_formation
   KLMA 60037 folding => r 1124 3 rvs complex  (cytoplasm)

3096. r_1125_3_fwd_complex_formation
   KLMA 60037 folding => r 1125 3 fwd complex  (cytoplasm)

3097. r_1125_3_rvs_complex_formation
   KLMA 60037 folding => r 1125 3 rvs complex  (cytoplasm)

3098. r_1135_complex_formation
   KLMA 50235 folding => r 1135 complex  (cytoplasm)

3099. r_1179_fwd_complex_formation
   KLMA 10787 folding => r 1179 fwd complex  (cytoplasm)

3100. r_1179_rvs_complex_formation
   KLMA 10787 folding => r 1179 rvs complex  (cytoplasm)

3101. KLMA 10005 GPI G6 M9 ERAD2B
   KLMA_10005_GPI_G6_M9_misf => KLMA_10005_GPI_G6_M9_misf_G1  (endoplasmic reticulum)

3102. KLMA_10005_GPI_G6_M9_Survaliancecplx formation of misfoled protein_Yos9p_Hrd3p_Hrd1p_Usa1p_Der1p
   KLMA_10005_GPI_G6_M9_misf_G4 => KLMA_10005_GPI_G6_M9_misf_G5  (endoplasmic reticulum)

3103. KLMA_10005_degradation_misfolding_c
   KLMA 10005 misfolding => KLMA 10005 subunit  (cytoplasm)

3104. r_KLMA_10005_subunit_degradation
   692 ATP + 692 H2O + KLMA 10005 subunit => 692 H+ + 692 ADP + 692 phosphate + 31 L-glycine + 65 L-serine + 20 L-glutamate + 8 L-glutamine + 13 L-aspartate + 44 L-alanine + 18 L-asparagine + 19 L-arginine + 32 L-threonine + 10 L-cysteine + 11 L-tryptophan + 19 L-methionine + 58 L-leucine + 49 L-valine + 41 L-isoleucine + 19 L-lysine + 17 L-proline + 9 L-histidine + 32 L-phenylalanine + 19 L-tyrosine  (cytoplasm)

3105. KLMA 10005 GPI G6 M9 cycle accumulation
   KLMA_10005_GPI_G6_M9_misf => KLMA_10005_GPI_G6_M9_misf2  (endoplasmic reticulum)

3106. KLMA 10005 GPI G6 M8 GLNG Golgi N linked glycosylation I sec Och1p complex
   2 GDP-alpha-D-mannose[Golgi] + KLMA 10005 GPI G6 M8[Golgi] => 2 GDP[Golgi] + KLMA 10005 GPI G6 M8 GNG G1[Golgi]  (Golgi)

3107. KLMA 10005 GPI G6 M8 GLNG Golgi N linked glycosylation II sec MPOLI complex
   2 GDP-alpha-D-mannose[Golgi] + KLMA 10005 GPI G6 M8 GNG G1[Golgi] => 2 GDP[Golgi] + KLMA 10005 GPI G6 M8 GNG G2[Golgi]  (Golgi)

3108. KLMA 10005 GPI G6 M8 GLNG Golgi N linked glycosylation III sec MPoLII complex
   15.6 GDP-alpha-D-mannose[Golgi] + KLMA 10005 GPI G6 M8 GNG G2[Golgi] => 15.6 GDP[Golgi] + KLMA 10005 GPI G6 M8 GNG G3[Golgi]  (Golgi)

3109. KLMA 10005 GPI G6 M8 GLNG Golgi N linked glycosylation II sec Mnn1p Mnn2p Mnn5p complex
   2 GDP-alpha-D-mannose[Golgi] + KLMA 10005 GPI G6 M8 GNG G3[Golgi] => 2 GDP[Golgi] + KLMA 10005 GPI G6 M8 GNG G4[Golgi]  (Golgi)

3110. KLMA_10005_GPI_G6_M8_GNG_G4 Mature
   KLMA 10005 GPI G6 M8 GNG G4[Golgi] => KLMA 10005 GPI G6 M8 GNG G4 mature[Golgi]  (Golgi)

3111. KLMA_10008_ERAD2B
   KLMA_10008_misf => KLMA_10008_misf_G1  (endoplasmic reticulum)

3112. KLMA_10008_ER no real function3
   KLMA_10008_misf_G1 => KLMA_10008_misf_G2  (endoplasmic reticulum)

3113. KLMA_10008_ER no real function4
   KLMA_10008_misf_G2 => KLMA_10008_misf_G3  (endoplasmic reticulum)

3114. KLMA 10008 GPImisfoldII
   KLMA_10008_misf_G3 => KLMA_10008_misf_G4  (endoplasmic reticulum)

3115. KLMA_10008_Survaliancecplx formation of misfoled protein_Yos9p_Hrd3p_Hrd1p_Usa1p_Der1p
   KLMA_10008_misf_G4 => KLMA_10008_misf_G5  (endoplasmic reticulum)

3116. KLMA 10008 ERAD sec Dsk2p Rad23p Uba1p complex
   KLMA 10008 misf G6 => KLMA 10008 misfolding  (cytoplasm)

3117. KLMA_10008_degradation_misfolding_c
   KLMA 10008 misfolding => KLMA 10008 subunit  (cytoplasm)

3118. r_KLMA_10008_subunit_degradation
   798 ATP + 798 H2O + KLMA 10008 subunit => 798 H+ + 798 ADP + 798 phosphate + 41 L-glycine + 43 L-serine + 23 L-glutamate + 20 L-glutamine + 20 L-aspartate + 49 L-alanine + 21 L-asparagine + 25 L-arginine + 36 L-threonine + 12 L-cysteine + 17 L-tryptophan + 24 L-methionine + 69 L-leucine + 47 L-valine + 48 L-isoleucine + 28 L-lysine + 18 L-proline + 8 L-histidine + 35 L-phenylalanine + 31 L-tyrosine  (cytoplasm)

3119. KLMA_10008_cycle_accumulation
   KLMA_10008_misf => KLMA_10008_misf2  (endoplasmic reticulum)

3120. KLMA_10008 Mature
   KLMA_10008[Golgi] => KLMA 10008 mature[Golgi]  (Golgi)

3121. KLMA 10009 M9 ERAD2B
   KLMA_10009_M9_misf => KLMA_10009_M9_misf_G1  (endoplasmic reticulum)

3122. KLMA 10009 M9 GPImisfoldII
   KLMA_10009_M9_misf_G3 => KLMA_10009_M9_misf_G4  (endoplasmic reticulum)

3123. KLMA_10009_M9_Survaliancecplx formation of misfoled protein_Yos9p_Hrd3p_Hrd1p_Usa1p_Der1p
   KLMA_10009_M9_misf_G4 => KLMA_10009_M9_misf_G5  (endoplasmic reticulum)

3124. KLMA_10009_degradation_misfolding_c
   KLMA 10009 misfolding => KLMA 10009 subunit  (cytoplasm)

3125. r_KLMA_10009_subunit_degradation
   635 ATP + 635 H2O + KLMA 10009 subunit => 635 H+ + 635 ADP + 635 phosphate + 47 L-glycine + 47 L-serine + 8 L-glutamate + 15 L-glutamine + 8 L-aspartate + 49 L-alanine + 11 L-asparagine + 13 L-arginine + 24 L-threonine + 8 L-cysteine + 15 L-tryptophan + 17 L-methionine + 52 L-leucine + 40 L-valine + 37 L-isoleucine + 14 L-lysine + 22 L-proline + 9 L-histidine + 37 L-phenylalanine + 17 L-tyrosine  (cytoplasm)

3126. KLMA 10009 M9 cycle accumulation
   KLMA_10009_M9_misf => KLMA_10009_M9_misf2  (endoplasmic reticulum)

3127. KLMA 10009 M8 GLNG Golgi N linked glycosylation I sec Och1p complex
   GDP-alpha-D-mannose[Golgi] + KLMA 10009 M8[Golgi] => GDP[Golgi] + KLMA 10009 M8 GNG G1[Golgi]  (Golgi)

3128. KLMA 10009 M8 GLNG Golgi N linked glycosylation II sec MPOLI complex
   GDP-alpha-D-mannose[Golgi] + KLMA 10009 M8 GNG G1[Golgi] => GDP[Golgi] + KLMA 10009 M8 GNG G2[Golgi]  (Golgi)

3129. KLMA 10009 M8 GLNG Golgi N linked glycosylation III sec MPoLII complex
   7.8 GDP-alpha-D-mannose[Golgi] + KLMA 10009 M8 GNG G2[Golgi] => 7.8 GDP[Golgi] + KLMA 10009 M8 GNG G3[Golgi]  (Golgi)

3130. KLMA 10009 M8 GLNG Golgi N linked glycosylation II sec Mnn1p Mnn2p Mnn5p complex
   GDP-alpha-D-mannose[Golgi] + KLMA 10009 M8 GNG G3[Golgi] => GDP[Golgi] + KLMA 10009 M8 GNG G4[Golgi]  (Golgi)

3131. KLMA_10009_M8_GNG_G4 Mature
   KLMA 10009 M8 GNG G4[Golgi] => KLMA 10009 M8 GNG G4 mature[Golgi]  (Golgi)

3132. KLMA_10010_ERAD2B
   KLMA_10010_misf => KLMA_10010_misf_G1  (endoplasmic reticulum)

3133. KLMA_10010_ER no real function3
   KLMA_10010_misf_G1 => KLMA_10010_misf_G2  (endoplasmic reticulum)

3134. KLMA_10010_ER no real function4
   KLMA_10010_misf_G2 => KLMA_10010_misf_G3  (endoplasmic reticulum)

3135. KLMA 10010 GPImisfoldII
   KLMA_10010_misf_G3 => KLMA_10010_misf_G4  (endoplasmic reticulum)

3136. KLMA_10010_Survaliancecplx formation of misfoled protein_Yos9p_Hrd3p_Hrd1p_Usa1p_Der1p
   KLMA_10010_misf_G4 => KLMA_10010_misf_G5  (endoplasmic reticulum)

3137. KLMA 10010 ERAD sec Dsk2p Rad23p Uba1p complex
   KLMA 10010 misf G6 => KLMA 10010 misfolding  (cytoplasm)

3138. KLMA_10010_degradation_misfolding_c
   KLMA 10010 misfolding => KLMA 10010 subunit  (cytoplasm)

3139. r_KLMA_10010_subunit_degradation
   804 ATP + 804 H2O + KLMA 10010 subunit => 804 H+ + 804 ADP + 804 phosphate + 40 L-glycine + 47 L-serine + 22 L-glutamate + 22 L-glutamine + 22 L-aspartate + 44 L-alanine + 21 L-asparagine + 19 L-arginine + 37 L-threonine + 11 L-cysteine + 18 L-tryptophan + 28 L-methionine + 57 L-leucine + 54 L-valine + 50 L-isoleucine + 35 L-lysine + 21 L-proline + 6 L-histidine + 34 L-phenylalanine + 32 L-tyrosine  (cytoplasm)

3140. KLMA_10010_cycle_accumulation
   KLMA_10010_misf => KLMA_10010_misf2  (endoplasmic reticulum)

3141. KLMA_10010 Mature
   KLMA_10010[Golgi] => KLMA 10010 mature[Golgi]  (Golgi)

3142. KLMA_10024_ERAD2B
   KLMA_10024_misf => KLMA_10024_misf_G1  (endoplasmic reticulum)

3143. KLMA_10024_ER no real function3
   KLMA_10024_misf_G1 => KLMA_10024_misf_G2  (endoplasmic reticulum)

3144. KLMA_10024_ER no real function4
   KLMA_10024_misf_G2 => KLMA_10024_misf_G3  (endoplasmic reticulum)

3145. KLMA 10024 GPImisfoldII
   KLMA_10024_misf_G3 => KLMA_10024_misf_G4  (endoplasmic reticulum)

3146. KLMA_10024_Survaliancecplx formation of misfoled protein_Yos9p_Hrd3p_Hrd1p_Usa1p_Der1p
   KLMA_10024_misf_G4 => KLMA_10024_misf_G5  (endoplasmic reticulum)

3147. KLMA 10024 ERAD sec Dsk2p Rad23p Uba1p complex
   KLMA 10024 misf G6 => KLMA 10024 misfolding  (cytoplasm)

3148. KLMA_10024_degradation_misfolding_c
   KLMA 10024 misfolding => KLMA 10024 subunit  (cytoplasm)

3149. r_KLMA_10024_subunit_degradation
   79 ATP + 79 H2O + KLMA 10024 subunit => 79 H+ + 79 ADP + 79 phosphate + 10 L-glycine + 2 L-serine + L-glutamate + L-aspartate + 8 L-alanine + 3 L-asparagine + 5 L-arginine + 3 L-threonine + L-tryptophan + L-methionine + 5 L-leucine + 8 L-valine + 4 L-isoleucine + 3 L-lysine + L-proline + 5 L-phenylalanine + L-tyrosine  (cytoplasm)

3150. KLMA_10024_cycle_accumulation
   KLMA_10024_misf => KLMA_10024_misf2  (endoplasmic reticulum)

3151. KLMA_10024 Mature
   KLMA_10024[Golgi] => KLMA 10024 mature[Golgi]  (Golgi)

3152. KLMA 10032 GPI G6 M9 ERAD2B
   KLMA_10032_GPI_G6_M9_misf => KLMA_10032_GPI_G6_M9_misf_G1  (endoplasmic reticulum)

3153. KLMA 10032 GPI G6 M9 sec Cue1p Ubc6p Ubc7p Hrd1p Hrd3p Der1p complex
   KLMA_10032_GPI_G6_M9_misf_G4 => KLMA_10032_GPI_G6_M9_misf_G5  (endoplasmic reticulum)

3154. KLMA 10032 GPI G6 M9 ERADM2 sec Cue1p Ubc6p Ubc7p Doa10p complex
   KLMA_10032_GPI_G6_M9_misf_G4 => KLMA_10032_GPI_G6_M9_misf_G5  (endoplasmic reticulum)

3155. KLMA_10032_degradation_misfolding_c
   KLMA 10032 misfolding => KLMA 10032 subunit  (cytoplasm)

3156. r_KLMA_10032_subunit_degradation
   523 ATP + 523 H2O + KLMA 10032 subunit => 523 H+ + 523 ADP + 523 phosphate + 22 L-glycine + 38 L-serine + 21 L-glutamate + 15 L-glutamine + 30 L-aspartate + 12 L-alanine + 29 L-asparagine + 14 L-arginine + 19 L-threonine + 4 L-cysteine + L-tryptophan + 2 L-methionine + 45 L-leucine + 28 L-valine + 22 L-isoleucine + 23 L-lysine + 19 L-proline + 14 L-histidine + 30 L-phenylalanine + 16 L-tyrosine  (cytoplasm)

3157. KLMA 10032 GPI G6 M9 cycle accumulation
   KLMA_10032_GPI_G6_M9_misf => KLMA_10032_GPI_G6_M9_misf2  (endoplasmic reticulum)

3158. KLMA 10032 GPI G6 M8 GLNG Golgi N linked glycosylation I sec Och1p complex
   6 GDP-alpha-D-mannose[Golgi] + KLMA 10032 GPI G6 M8[Golgi] => 6 GDP[Golgi] + KLMA 10032 GPI G6 M8 GNG G1[Golgi]  (Golgi)

3159. KLMA 10032 GPI G6 M8 GLNG Golgi N linked glycosylation II sec MPOLI complex
   6 GDP-alpha-D-mannose[Golgi] + KLMA 10032 GPI G6 M8 GNG G1[Golgi] => 6 GDP[Golgi] + KLMA 10032 GPI G6 M8 GNG G2[Golgi]  (Golgi)

3160. KLMA 10032 GPI G6 M8 GLNG Golgi N linked glycosylation III sec MPoLII complex
   46.8 GDP-alpha-D-mannose[Golgi] + KLMA 10032 GPI G6 M8 GNG G2[Golgi] => 46.8 GDP[Golgi] + KLMA 10032 GPI G6 M8 GNG G3[Golgi]  (Golgi)

3161. KLMA 10032 GPI G6 M8 GLNG Golgi N linked glycosylation II sec Mnn1p Mnn2p Mnn5p complex
   6 GDP-alpha-D-mannose[Golgi] + KLMA 10032 GPI G6 M8 GNG G3[Golgi] => 6 GDP[Golgi] + KLMA 10032 GPI G6 M8 GNG G4[Golgi]  (Golgi)

3162. KLMA_10032_GPI_G6_M8_GNG_G4 Mature
   KLMA 10032 GPI G6 M8 GNG G4[Golgi] => KLMA 10032 GPI G6 M8 GNG G4 mature[Golgi]  (Golgi)

3163. KLMA 10053 M9 ERAD2B
   KLMA_10053_M9_misf => KLMA_10053_M9_misf_G1  (endoplasmic reticulum)

3164. KLMA 10053 M9 GPImisfoldII
   KLMA_10053_M9_misf_G3 => KLMA_10053_M9_misf_G4  (endoplasmic reticulum)

3165. KLMA_10053_M9_Survaliancecplx formation of misfoled protein_Yos9p_Hrd3p_Hrd1p_Usa1p_Der1p
   KLMA_10053_M9_misf_G4 => KLMA_10053_M9_misf_G5  (endoplasmic reticulum)

3166. KLMA_10053_degradation_misfolding_c
   KLMA 10053 misfolding => KLMA 10053 subunit  (cytoplasm)

3167. r_KLMA_10053_subunit_degradation
   617 ATP + 617 H2O + KLMA 10053 subunit => 617 H+ + 617 ADP + 617 phosphate + 31 L-glycine + 45 L-serine + 19 L-glutamate + 10 L-glutamine + 15 L-aspartate + 28 L-alanine + 14 L-asparagine + 14 L-arginine + 28 L-threonine + 7 L-cysteine + 12 L-tryptophan + 11 L-methionine + 68 L-leucine + 41 L-valine + 38 L-isoleucine + 23 L-lysine + 13 L-proline + 6 L-histidine + 33 L-phenylalanine + 20 L-tyrosine  (cytoplasm)

3168. KLMA 10053 M9 cycle accumulation
   KLMA_10053_M9_misf => KLMA_10053_M9_misf2  (endoplasmic reticulum)

3169. KLMA 10053 M8 GLNG Golgi N linked glycosylation I sec Och1p complex
   3 GDP-alpha-D-mannose[Golgi] + KLMA 10053 M8[Golgi] => 3 GDP[Golgi] + KLMA 10053 M8 GNG G1[Golgi]  (Golgi)

3170. KLMA 10053 M8 GLNG Golgi N linked glycosylation II sec MPOLI complex
   3 GDP-alpha-D-mannose[Golgi] + KLMA 10053 M8 GNG G1[Golgi] => 3 GDP[Golgi] + KLMA 10053 M8 GNG G2[Golgi]  (Golgi)

3171. KLMA 10053 M8 GLNG Golgi N linked glycosylation III sec MPoLII complex
   23.4 GDP-alpha-D-mannose[Golgi] + KLMA 10053 M8 GNG G2[Golgi] => 23.4 GDP[Golgi] + KLMA 10053 M8 GNG G3[Golgi]  (Golgi)

3172. KLMA 10053 M8 GLNG Golgi N linked glycosylation II sec Mnn1p Mnn2p Mnn5p complex
   3 GDP-alpha-D-mannose[Golgi] + KLMA 10053 M8 GNG G3[Golgi] => 3 GDP[Golgi] + KLMA 10053 M8 GNG G4[Golgi]  (Golgi)

3173. KLMA_10053_M8_GNG_G4 Mature
   KLMA 10053 M8 GNG G4[Golgi] => KLMA 10053 M8 GNG G4 mature[Golgi]  (Golgi)

3174. KLMA_10071_ERAD2B
   KLMA_10071_misf => KLMA_10071_misf_G1  (endoplasmic reticulum)

3175. KLMA_10071_ER no real function3
   KLMA_10071_misf_G1 => KLMA_10071_misf_G2  (endoplasmic reticulum)

3176. KLMA_10071_ER no real function4
   KLMA_10071_misf_G2 => KLMA_10071_misf_G3  (endoplasmic reticulum)

3177. KLMA 10071 GPImisfoldII
   KLMA_10071_misf_G3 => KLMA_10071_misf_G4  (endoplasmic reticulum)

3178. KLMA_10071_Survaliancecplx formation of misfoled protein_Yos9p_Hrd3p_Hrd1p_Usa1p_Der1p
   KLMA_10071_misf_G4 => KLMA_10071_misf_G5  (endoplasmic reticulum)

3179. KLMA 10071 ERAD sec Dsk2p Rad23p Uba1p complex
   KLMA 10071 misf G6 => KLMA 10071 misfolding  (cytoplasm)

3180. KLMA_10071_degradation_misfolding_c
   KLMA 10071 misfolding => KLMA 10071 subunit  (cytoplasm)

3181. r_KLMA_10071_subunit_degradation
   803 ATP + 803 H2O + KLMA 10071 subunit => 803 H+ + 803 ADP + 803 phosphate + 50 L-glycine + 55 L-serine + 23 L-glutamate + 16 L-glutamine + 24 L-aspartate + 56 L-alanine + 32 L-asparagine + 18 L-arginine + 22 L-threonine + 14 L-cysteine + 12 L-tryptophan + 15 L-methionine + 60 L-leucine + 39 L-valine + 53 L-isoleucine + 29 L-lysine + 20 L-proline + 11 L-histidine + 41 L-phenylalanine + 29 L-tyrosine  (cytoplasm)

3182. KLMA_10071_cycle_accumulation
   KLMA_10071_misf => KLMA_10071_misf2  (endoplasmic reticulum)

3183. KLMA_10071 Mature
   KLMA_10071[Golgi] => KLMA 10071 mature[Golgi]  (Golgi)

3184. KLMA 10078 OG M1 M9 ERAD2B
   KLMA_10078_OG_M1_M9_misf => KLMA_10078_OG_M1_M9_misf_G1  (endoplasmic reticulum)

3185. KLMA 10078 OG M1 M9 GPImisfoldII
   KLMA_10078_OG_M1_M9_misf_G3 => KLMA_10078_OG_M1_M9_misf_G4  (endoplasmic reticulum)

3186. KLMA_10078_OG_M1_M9_Survaliancecplx formation of misfoled protein_Yos9p_Hrd3p_Hrd1p_Usa1p_Der1p
   KLMA_10078_OG_M1_M9_misf_G4 => KLMA_10078_OG_M1_M9_misf_G5  (endoplasmic reticulum)

3187. KLMA_10078_degradation_misfolding_c
   KLMA 10078 misfolding => KLMA 10078 subunit  (cytoplasm)

3188. r_KLMA_10078_subunit_degradation
   332 ATP + 332 H2O + KLMA 10078 subunit => 332 H+ + 332 ADP + 332 phosphate + 8 L-glycine + 29 L-serine + 8 L-glutamate + 5 L-glutamine + 11 L-aspartate + 15 L-alanine + 6 L-asparagine + 12 L-arginine + 20 L-threonine + 11 L-cysteine + 8 L-tryptophan + 10 L-methionine + 26 L-leucine + 27 L-valine + 13 L-isoleucine + 8 L-lysine + 14 L-proline + 10 L-histidine + 10 L-phenylalanine + 6 L-tyrosine  (cytoplasm)

3189. KLMA 10078 OG M1 M9 cycle accumulation
   KLMA_10078_OG_M1_M9_misf => KLMA_10078_OG_M1_M9_misf2  (endoplasmic reticulum)

3190. KLMA 10078 OG M1 M8 GLNG Golgi N linked glycosylation I sec Och1p complex
   2 GDP-alpha-D-mannose[Golgi] + KLMA 10078 OG M1 M8[Golgi] => 2 GDP[Golgi] + KLMA 10078 OG M1 M8 GNG G1[Golgi]  (Golgi)

3191. KLMA 10078 OG M1 M8 GLNG Golgi N linked glycosylation II sec MPOLI complex
   2 GDP-alpha-D-mannose[Golgi] + KLMA 10078 OG M1 M8 GNG G1[Golgi] => 2 GDP[Golgi] + KLMA 10078 OG M1 M8 GNG G2[Golgi]  (Golgi)

3192. KLMA 10078 OG M1 M8 GLNG Golgi N linked glycosylation III sec MPoLII complex
   15.6 GDP-alpha-D-mannose[Golgi] + KLMA 10078 OG M1 M8 GNG G2[Golgi] => 15.6 GDP[Golgi] + KLMA 10078 OG M1 M8 GNG G3[Golgi]  (Golgi)

3193. KLMA 10078 OG M1 M8 GLNG Golgi N linked glycosylation II sec Mnn1p Mnn2p Mnn5p complex
   2 GDP-alpha-D-mannose[Golgi] + KLMA 10078 OG M1 M8 GNG G3[Golgi] => 2 GDP[Golgi] + KLMA 10078 OG M1 M8 GNG G4[Golgi]  (Golgi)

3194. KLMA 10078 OG M1 M8 GNG G4 GLOG Golgi O linked manosylation I sec Kre2p ktr1p ktr3p complex
   6 GDP-alpha-D-mannose[Golgi] + KLMA 10078 OG M1 M8 GNG G4[Golgi] => 6 GDP[Golgi] + KLMA 10078 OG M1 M8 GNG G4 GOG G1[Golgi]  (Golgi)

3195. KLMA 10078 OG M1 M8 GNG G4 GLOG Golgi O linked manosylation II sec Mnn1p complex
   4 GDP-alpha-D-mannose[Golgi] + KLMA 10078 OG M1 M8 GNG G4 GOG G1[Golgi] => 4 GDP[Golgi] + KLMA 10078 OG M1 M8 GNG G4 GOG G2[Golgi]  (Golgi)

3196. KLMA_10078_OG_M1_M8_GNG_G4_GOG_G2 Mature
   KLMA 10078 OG M1 M8 GNG G4 GOG G2[Golgi] => KLMA 10078 OG M1 M8 GNG G4 GOG G2 mature[Golgi]  (Golgi)

3197. KLMA_10089_ERAD2B
   KLMA_10089_misf => KLMA_10089_misf_G1  (endoplasmic reticulum)

3198. KLMA_10089_ER no real function3
   KLMA_10089_misf_G1 => KLMA_10089_misf_G2  (endoplasmic reticulum)

3199. KLMA_10089_ER no real function4
   KLMA_10089_misf_G2 => KLMA_10089_misf_G3  (endoplasmic reticulum)

3200. KLMA 10089 GPImisfoldII
   KLMA_10089_misf_G3 => KLMA_10089_misf_G4  (endoplasmic reticulum)

3201. KLMA_10089_Survaliancecplx formation of misfoled protein_Yos9p_Hrd3p_Hrd1p_Usa1p_Der1p
   KLMA_10089_misf_G4 => KLMA_10089_misf_G5  (endoplasmic reticulum)

3202. KLMA 10089 ERAD sec Dsk2p Rad23p Uba1p complex
   KLMA 10089 misf G6 => KLMA 10089 misfolding  (cytoplasm)

3203. KLMA_10089_degradation_misfolding_c
   KLMA 10089 misfolding => KLMA 10089 subunit  (cytoplasm)

3204. r_KLMA_10089_subunit_degradation
   897 ATP + 897 H2O + KLMA 10089 subunit => 897 H+ + 897 ADP + 897 phosphate + 55 L-glycine + 60 L-serine + 38 L-glutamate + 32 L-glutamine + 28 L-aspartate + 45 L-alanine + 23 L-asparagine + 37 L-arginine + 46 L-threonine + 5 L-cysteine + 4 L-tryptophan + 17 L-methionine + 84 L-leucine + 48 L-valine + 42 L-isoleucine + 46 L-lysine + 27 L-proline + 10 L-histidine + 29 L-phenylalanine + 15 L-tyrosine  (cytoplasm)

3205. KLMA_10089_cycle_accumulation
   KLMA_10089_misf => KLMA_10089_misf2  (endoplasmic reticulum)

3206. KLMA_10089 Mature
   KLMA_10089[Golgi] => KLMA 10089 mature[Golgi]  (Golgi)

3207. KLMA_10102 folding into vm
   KLMA_10102_peptide => KLMA_10102_folding  (vacuolar membrane)

3208. KLMA_10102 Misfolding
   KLMA_10102_folding => KLMA_10102_misfolding  (vacuolar membrane)

3209. KLMA_10102 Misfolding
   KLMA_10102_misfolding => KLMA_10102_subunit  (vacuolar membrane)

3210. KLMA_10106_ERAD2B
   KLMA_10106_misf => KLMA_10106_misf_G1  (endoplasmic reticulum)

3211. KLMA_10106_ER no real function3
   KLMA_10106_misf_G1 => KLMA_10106_misf_G2  (endoplasmic reticulum)

3212. KLMA_10106_ER no real function4
   KLMA_10106_misf_G2 => KLMA_10106_misf_G3  (endoplasmic reticulum)

3213. KLMA 10106 GPImisfoldII
   KLMA_10106_misf_G3 => KLMA_10106_misf_G4  (endoplasmic reticulum)

3214. KLMA_10106_Survaliancecplx formation of misfoled protein_Yos9p_Hrd3p_Hrd1p_Usa1p_Der1p
   KLMA_10106_misf_G4 => KLMA_10106_misf_G5  (endoplasmic reticulum)

3215. KLMA 10106 ERAD sec Dsk2p Rad23p Uba1p complex
   KLMA 10106 misf G6 => KLMA 10106 misfolding  (cytoplasm)

3216. KLMA_10106_degradation_misfolding_c
   KLMA 10106 misfolding => KLMA 10106 subunit  (cytoplasm)

3217. r_KLMA_10106_subunit_degradation
   754 ATP + 754 H2O + KLMA 10106 subunit => 754 H+ + 754 ADP + 754 phosphate + 44 L-glycine + 49 L-serine + 19 L-glutamate + 14 L-glutamine + 21 L-aspartate + 55 L-alanine + 26 L-asparagine + 18 L-arginine + 29 L-threonine + 4 L-cysteine + 17 L-tryptophan + 14 L-methionine + 48 L-leucine + 38 L-valine + 61 L-isoleucine + 24 L-lysine + 23 L-proline + 7 L-histidine + 50 L-phenylalanine + 20 L-tyrosine  (cytoplasm)

3218. KLMA_10106_cycle_accumulation
   KLMA_10106_misf => KLMA_10106_misf2  (endoplasmic reticulum)

3219. KLMA_10106 Mature
   KLMA_10106[Golgi] => KLMA 10106 mature[Golgi]  (Golgi)

3220. KLMA_10107_ERAD2B
   KLMA_10107_misf => KLMA_10107_misf_G1  (endoplasmic reticulum)

3221. KLMA_10107_ER no real function3
   KLMA_10107_misf_G1 => KLMA_10107_misf_G2  (endoplasmic reticulum)

3222. KLMA_10107_ER no real function4
   KLMA_10107_misf_G2 => KLMA_10107_misf_G3  (endoplasmic reticulum)

3223. KLMA 10107 GPImisfoldII
   KLMA_10107_misf_G3 => KLMA_10107_misf_G4  (endoplasmic reticulum)

3224. KLMA_10107_Survaliancecplx formation of misfoled protein_Yos9p_Hrd3p_Hrd1p_Usa1p_Der1p
   KLMA_10107_misf_G4 => KLMA_10107_misf_G5  (endoplasmic reticulum)

3225. KLMA 10107 ERAD sec Dsk2p Rad23p Uba1p complex
   KLMA 10107 misf G6 => KLMA 10107 misfolding  (cytoplasm)

3226. KLMA_10107_degradation_misfolding_c
   KLMA 10107 misfolding => KLMA 10107 subunit  (cytoplasm)

3227. r_KLMA_10107_subunit_degradation
   750 ATP + 750 H2O + KLMA 10107 subunit => 750 H+ + 750 ADP + 750 phosphate + 46 L-glycine + 48 L-serine + 19 L-glutamate + 14 L-glutamine + 22 L-aspartate + 48 L-alanine + 20 L-asparagine + 19 L-arginine + 36 L-threonine + 6 L-cysteine + 15 L-tryptophan + 10 L-methionine + 54 L-leucine + 43 L-valine + 54 L-isoleucine + 26 L-lysine + 25 L-proline + 4 L-histidine + 44 L-phenylalanine + 25 L-tyrosine  (cytoplasm)

3228. KLMA_10107_cycle_accumulation
   KLMA_10107_misf => KLMA_10107_misf2  (endoplasmic reticulum)

3229. KLMA_10107 Mature
   KLMA_10107[Golgi] => KLMA 10107 mature[Golgi]  (Golgi)

3230. KLMA_10125 folding into mm
   KLMA_10125_peptide => KLMA_10125_folding  (mitochondrial membrane)

3231. KLMA_10125 Misfolding
   KLMA_10125_folding => KLMA_10125_misfolding  (mitochondrial membrane)

3232. KLMA_10125 Misfolding
   KLMA_10125_misfolding => KLMA_10125_subunit  (mitochondrial membrane)

3233. KLMA_10153 folding into m
   KLMA 10153 peptide => KLMA 10153 folding  (mitochondrion)

3234. KLMA_10153 Misfolding
   KLMA 10153 folding => KLMA 10153 misfolding  (mitochondrion)

3235. KLMA_10153 Misfolding
   KLMA 10153 misfolding => KLMA 10153 subunit  (mitochondrion)

3236. KLMA_10155_ERAD2B
   KLMA_10155_misf => KLMA_10155_misf_G1  (endoplasmic reticulum)

3237. KLMA_10155_ER no real function3
   KLMA_10155_misf_G1 => KLMA_10155_misf_G2  (endoplasmic reticulum)

3238. KLMA_10155_ER no real function4
   KLMA_10155_misf_G2 => KLMA_10155_misf_G3  (endoplasmic reticulum)

3239. KLMA 10155 GPImisfoldII
   KLMA_10155_misf_G3 => KLMA_10155_misf_G4  (endoplasmic reticulum)

3240. KLMA_10155_Survaliancecplx formation of misfoled protein_Yos9p_Hrd3p_Hrd1p_Usa1p_Der1p
   KLMA_10155_misf_G4 => KLMA_10155_misf_G5  (endoplasmic reticulum)

3241. KLMA 10155 ERAD sec Dsk2p Rad23p Uba1p complex
   KLMA 10155 misf G6 => KLMA 10155 misfolding  (cytoplasm)

3242. KLMA_10155_degradation_misfolding_c
   KLMA 10155 misfolding => KLMA 10155 subunit  (cytoplasm)

3243. r_KLMA_10155_subunit_degradation
   1193 ATP + 1193 H2O + KLMA 10155 subunit => 1193 H+ + 1193 ADP + 1193 phosphate + 63 L-glycine + 79 L-serine + 53 L-glutamate + 25 L-glutamine + 43 L-aspartate + 66 L-alanine + 41 L-asparagine + 25 L-arginine + 56 L-threonine + 7 L-cysteine + 12 L-tryptophan + 21 L-methionine + 104 L-leucine + 72 L-valine + 72 L-isoleucine + 60 L-lysine + 24 L-proline + 14 L-histidine + 50 L-phenylalanine + 32 L-tyrosine  (cytoplasm)

3244. KLMA_10155_cycle_accumulation
   KLMA_10155_misf => KLMA_10155_misf2  (endoplasmic reticulum)

3245. KLMA_10155 Mature
   KLMA_10155[Golgi] => KLMA 10155 mature[Golgi]  (Golgi)

3246. KLMA_10159_ERAD2B
   KLMA_10159_misf => KLMA_10159_misf_G1  (endoplasmic reticulum)

3247. KLMA_10159_ER no real function3
   KLMA_10159_misf_G1 => KLMA_10159_misf_G2  (endoplasmic reticulum)

3248. KLMA_10159_ER no real function4
   KLMA_10159_misf_G2 => KLMA_10159_misf_G3  (endoplasmic reticulum)

3249. KLMA 10159 GPImisfoldII
   KLMA_10159_misf_G3 => KLMA_10159_misf_G4  (endoplasmic reticulum)

3250. KLMA_10159_Survaliancecplx formation of misfoled protein_Yos9p_Hrd3p_Hrd1p_Usa1p_Der1p
   KLMA_10159_misf_G4 => KLMA_10159_misf_G5  (endoplasmic reticulum)

3251. KLMA 10159 ERAD sec Dsk2p Rad23p Uba1p complex
   KLMA 10159 misf G6 => KLMA 10159 misfolding  (cytoplasm)

3252. KLMA_10159_degradation_misfolding_c
   KLMA 10159 misfolding => KLMA 10159 subunit  (cytoplasm)

3253. r_KLMA_10159_subunit_degradation
   458 ATP + 458 H2O + KLMA 10159 subunit => 458 H+ + 458 ADP + 458 phosphate + 20 L-glycine + 17 L-serine + 11 L-glutamate + 11 L-glutamine + 8 L-aspartate + 24 L-alanine + 13 L-asparagine + 12 L-arginine + 28 L-threonine + 5 L-cysteine + 8 L-tryptophan + 9 L-methionine + 36 L-leucine + 34 L-valine + 24 L-isoleucine + 22 L-lysine + 16 L-proline + 9 L-histidine + 25 L-phenylalanine + 22 L-tyrosine  (cytoplasm)

3254. KLMA_10159_cycle_accumulation
   KLMA_10159_misf => KLMA_10159_misf2  (endoplasmic reticulum)

3255. KLMA_10159 Mature
   KLMA_10159[Golgi] => KLMA 10159 mature[Golgi]  (Golgi)

3256. KLMA_10163 folding into mm
   KLMA_10163_peptide => KLMA_10163_folding  (mitochondrial membrane)

3257. KLMA_10163 Misfolding
   KLMA_10163_folding => KLMA_10163_misfolding  (mitochondrial membrane)

3258. KLMA_10163 Misfolding
   KLMA_10163_misfolding => KLMA_10163_subunit  (mitochondrial membrane)

3259. KLMA 10169 M9 ERAD2B
   KLMA_10169_M9_misf => KLMA_10169_M9_misf_G1  (endoplasmic reticulum)

3260. KLMA 10169 M9 GPImisfoldII
   KLMA_10169_M9_misf_G3 => KLMA_10169_M9_misf_G4  (endoplasmic reticulum)

3261. KLMA_10169_M9_Survaliancecplx formation of misfoled protein_Yos9p_Hrd3p_Hrd1p_Usa1p_Der1p
   KLMA_10169_M9_misf_G4 => KLMA_10169_M9_misf_G5  (endoplasmic reticulum)

3262. KLMA_10169_degradation_misfolding_c
   KLMA 10169 misfolding => KLMA 10169 subunit  (cytoplasm)

3263. r_KLMA_10169_subunit_degradation
   370 ATP + 370 H2O + KLMA 10169 subunit => 370 H+ + 370 ADP + 370 phosphate + 15 L-glycine + 29 L-serine + 10 L-glutamate + 11 L-glutamine + 12 L-aspartate + 13 L-alanine + 15 L-asparagine + 9 L-arginine + 10 L-threonine + 4 L-cysteine + 5 L-tryptophan + 7 L-methionine + 37 L-leucine + 20 L-valine + 28 L-isoleucine + 8 L-lysine + 12 L-proline + 7 L-histidine + 21 L-phenylalanine + 13 L-tyrosine  (cytoplasm)

3264. KLMA 10169 M9 cycle accumulation
   KLMA_10169_M9_misf => KLMA_10169_M9_misf2  (endoplasmic reticulum)

3265. KLMA 10169 M8 GLNG Golgi N linked glycosylation I sec Och1p complex
   GDP-alpha-D-mannose[Golgi] + KLMA 10169 M8[Golgi] => GDP[Golgi] + KLMA 10169 M8 GNG G1[Golgi]  (Golgi)

3266. KLMA 10169 M8 GLNG Golgi N linked glycosylation II sec MPOLI complex
   GDP-alpha-D-mannose[Golgi] + KLMA 10169 M8 GNG G1[Golgi] => GDP[Golgi] + KLMA 10169 M8 GNG G2[Golgi]  (Golgi)

3267. KLMA 10169 M8 GLNG Golgi N linked glycosylation III sec MPoLII complex
   7.8 GDP-alpha-D-mannose[Golgi] + KLMA 10169 M8 GNG G2[Golgi] => 7.8 GDP[Golgi] + KLMA 10169 M8 GNG G3[Golgi]  (Golgi)

3268. KLMA 10169 M8 GLNG Golgi N linked glycosylation II sec Mnn1p Mnn2p Mnn5p complex
   GDP-alpha-D-mannose[Golgi] + KLMA 10169 M8 GNG G3[Golgi] => GDP[Golgi] + KLMA 10169 M8 GNG G4[Golgi]  (Golgi)

3269. KLMA_10169_M8_GNG_G4 Mature
   KLMA 10169 M8 GNG G4[Golgi] => KLMA 10169 M8 GNG G4 mature[Golgi]  (Golgi)

3270. KLMA_10196_ERAD2B
   KLMA_10196_misf => KLMA_10196_misf_G1  (endoplasmic reticulum)

3271. KLMA_10196_ER no real function3
   KLMA_10196_misf_G1 => KLMA_10196_misf_G2  (endoplasmic reticulum)

3272. KLMA_10196_ER no real function4
   KLMA_10196_misf_G2 => KLMA_10196_misf_G3  (endoplasmic reticulum)